Glycerophospholipid metabolism in Escherichia coli PA19 (part 1 of 2)
Subsystem of AGORA2 Escherichia coli PA19, a genome-scale metabolic model of Escherichia coli PA19, version 2.01. It holds 190 reactions and 31 genes.

1. 14-methyl-hexa-decanoyl-ACP[acyl-carrier-protein] transferase (AIHPDCOATA), EC 2.3.1.180
   14-methyl-hexa-decanoyl-ACP + CoA ⇌ acyl carrier protein + fa12coa,Anteiso-C17:0 CoA Anteisoheptadecanoyl-CoA  (cytosol)
   Genes: BB98_RS17130 or BB98_RS17845 or BB98_RS27485
   MetaNetX MNXR53361

2. 2-methylbutanoyl-CoA[acyl-carrier-protein] transferase (2MBCOATA), EC 2.3.1.180
   2-methylbutanoyl-CoA(4-) + acyl carrier protein ⇌ 2-methylbutanoyl-ACP,2-methylbutyryl-ACP + CoA  (cytosol)
   Genes: BB98_RS17845 or BB98_RS27485 or BB98_RS17130
   MetaNetX MNXR53357

3. 12-methyl-tetra-decanoyl-ACP[acyl-carrier-protein] transferase (AIPDCOATA), EC 2.3.1.180
   12-methyl-tetra-decanoyl-ACP + CoA ⇌ acyl carrier protein + fa4coa,Anteiso-C15:0 CoA Anteisopentadecanoyl-CoA  (cytosol)
   Genes: BB98_RS17845 or BB98_RS27485 or BB98_RS17130
   MetaNetX MNXR53360

4. 2-methylpropionyl-CoA[acyl-carrier-protein] transferase (IBCOATA), EC 2.3.1.180
   acyl carrier protein + isobutyryl-CoA(4-) ⇌ 2-methylpropionyl-ACP,isobutyryl-ACP + CoA  (cytosol)
   Genes: BB98_RS27485 or BB98_RS17845 or BB98_RS17130
   MetaNetX MNXR53359

5. 14-methyl-pentadecanoyl-ACP[acyl-carrier-protein] transferase (IHDCOATA), EC 2.3.1.180
   14-methyl-pentadecanoyl-ACP + CoA ⇌ acyl carrier protein + fa6coa,Iso-C16:0 CoA Isohexadecanoyl-CoA  (cytosol)
   Genes: BB98_RS17130 or BB98_RS27485 or BB98_RS17845
   MetaNetX MNXR53365

6. 15-methyl-hexa-decanoyl-ACP[acyl-carrier-protein] transferase (IHPDCOATA), EC 2.3.1.180
   15-methyl-hexa-decanoyl-ACP + CoA ⇌ acyl carrier protein + fa11coa, Iso-C17:0 CoA Isoheptadecanoyl-CoA  (cytosol)
   Genes: BB98_RS27485 or BB98_RS17845 or BB98_RS17130
   MetaNetX MNXR53363

7. 13-methyl-tetra-decanoyl-ACP[acyl-carrier-protein] transferase (IPDCOATA), EC 2.3.1.180
   13-methyl-tetra-decanoyl-ACP + CoA ⇌ acyl carrier protein + fa3coa,Iso-C15:0 CoA Isopentadecanoyl-CoA  (cytosol)
   Genes: BB98_RS17845 or BB98_RS27485 or BB98_RS17130
   MetaNetX MNXR53362

8. 12-methyl-tridecanoyl-ACP[acyl-carrier-protein] transferase (ITDCOATA), EC 2.3.1.180
   12-methyl-tridecanoyl-ACP + CoA ⇌ acyl carrier protein + fa1coa,Iso-C14:0 CoA Isotetradecanoyl-CoA  (cytosol)
   Genes: BB98_RS17130 or BB98_RS17845 or BB98_RS27485
   MetaNetX MNXR53364

9. 3-methylbutanoyl-CoA[acyl-carrier-protein] transferase (IVCOATA), EC 2.3.1.180
   acyl carrier protein + Isovaleryl-CoA ⇌ 3-methylbutanoyl-ACP,isovaleryl-ACP + CoA  (cytosol)
   Genes: BB98_RS17130 or BB98_RS17845 or BB98_RS27485
   MetaNetX MNXR53358

10. hexadecanoyl-ACP[acyl-carrier-protein] transferase (PMTCOATA), EC 2.3.1.180
   CoA + Palmitoyl-ACP (n-C16:0ACP) ⇌ acyl carrier protein + Palmitoyl-CoA (n-C16:0CoA)  (cytosol)
   Genes: BB98_RS17130 or BB98_RS27485 or BB98_RS17845
   MetaNetX MNXR78083

11. stearyl-ACP[acyl-carrier-protein] transferase (STCOATA), EC 2.3.1.180
   CoA + Octadecanoyl-ACP (n-C18:0ACP) ⇌ acyl carrier protein + Stearoyl-CoA (n-C18:0CoA)  (cytosol)
   Genes: BB98_RS17130 or BB98_RS27485 or BB98_RS17845
   MetaNetX MNXR53368

12. tetradecanoyl-ACP[acyl-carrier-protein] transferase (TDCOATA), EC 2.3.1.180
   CoA + Myristoyl-ACP (n-C14:0ACP) ⇌ acyl carrier protein + Tetradecanoyl-CoA (n-C14:0CoA)  (cytosol)
   Genes: BB98_RS27485 or BB98_RS17845 or BB98_RS17130
   MetaNetX MNXR53366

13. myristoyl-1-acylglycerol-3-phosphate O-acyltransferase (ACOAAGPAT140), EC 2.3.1.51
   1-tetradecanoyl-sn-glycerol 3-phosphate + Tetradecanoyl-CoA (n-C14:0CoA) → CoA + 1,2-ditetradecanoyl-sn-glycerol 3-phosphate  (cytosol)
   Genes: BB98_RS07105
   MetaNetX MNXR94333

14. CDP-diacylglycerol synthetase (n-C14:0) (DASYN140), EC 2.7.7.41
   CTP + H+ + 1,2-ditetradecanoyl-sn-glycerol 3-phosphate → CDP-1,2-ditetradecanoylglycerol + Diphosphate  (cytosol)
   Genes: BB98_RS15450 or BB98_RS22415
   MetaNetX MNXR82152

15. CDP-Diacylglycerol pyrophostatase (n-C14:0) (CDAPPA140), EC 3.6.1.26
   CDP-1,2-ditetradecanoylglycerol + H2O → CMP + 2 H+ + 1,2-ditetradecanoyl-sn-glycerol 3-phosphate  (cytosol)
   Genes: BB98_RS02260
   MetaNetX MNXR81884

16. Phosphatidylglycerol synthase (n-C14:0) (PGSA140), EC 2.7.8.5
   CDP-1,2-ditetradecanoylglycerol + Glycerol 3-phosphate → CMP + H+ + Phosphatidylglycerophosphate (ditetradecanoyl, n-C14:0)  (cytosol)
   Genes: BB98_RS15455 or BB98_RS12945
   MetaNetX MNXR69693

17. phosphatidylglycerol phosphate phosphatase (n-C14:0) (PGPP140), EC 3.1.3.27
   H2O + Phosphatidylglycerophosphate (ditetradecanoyl, n-C14:0) → Phosphatidylglycerol (ditetradecanoyl, n-C14:0) + phosphate  (cytosol)
   Genes: BB98_RS21135 or BB98_RS15885
   MetaNetX MNXR94243

18. myristoyl-cardiolipin synthase (CLPNS140), EC 2.7.8.-
   2 Phosphatidylglycerol (ditetradecanoyl, n-C14:0) ⇌ cardiolipin (tetratetradecanoyl, n-C14:0) + Glycerol  (cytosol)
   Genes: BB98_RS16185 or BB98_RS19300
   MetaNetX MNXR94338

19. palmitoyl-cardiolipin synthase (CLPNS160), EC 2.7.8.-
   2 Phosphatidylglycerol (dihexadecanoyl, n-C16:0) ⇌ cardiolipin (tetrahexadecanoyl, n-C16:0) + Glycerol  (cytosol)
   Genes: BB98_RS19300 or BB98_RS16185
   MetaNetX MNXR80553

20. stearoyl-cardiolipin synthase (CLPNS180), EC 2.7.8.-
   2 Phosphatidylglycerol (dioctadecanoyl, n-C18:0) ⇌ cardiolipin (tetraoctadecanoyl, n-C18:0) + Glycerol  (cytosol)
   Genes: BB98_RS16185 or BB98_RS19300
   MetaNetX MNXR80555

21. anteisopentadecanoyl-cardiolipin synthase (CLPNSAI15), EC 2.7.8.-
   2 Phosphatidylglycerol (12-methyl-tetradecanoyl, anteiso-C15) ⇌ cardiolipin (12-methyl-tetradecanoyl, anteiso-C15) + Glycerol  (cytosol)
   Genes: BB98_RS19300 or BB98_RS16185
   MetaNetX MNXR80560

22. anteisoheptadecanoyl-cardiolipin synthase (CLPNSAI17), EC 2.7.8.-
   2 Phosphatidylglycerol (14-methyl-hexadecanoyl, anteiso-C17) ⇌ cardiolipin (14-methyl-hexadecanoyl, anteiso-C17) + Glycerol  (cytosol)
   Genes: BB98_RS16185 or BB98_RS19300
   MetaNetX MNXR80557

23. isotetradecanoyl-cardiolipin synthase (CLPNSI14), EC 2.7.8.-
   2 Phosphatidylglycerol (12-methyltridecanoyl, iso-C14) ⇌ cardiolipin (12-methyl-tridecanoyl, iso-C14) + Glycerol  (cytosol)
   Genes: BB98_RS19300 or BB98_RS16185
   MetaNetX MNXR80558

24. isopentadecanoyl-cardiolipin synthase (CLPNSI15), EC 2.7.8.-
   2 Phosphatidylglycerol (13-methyltetradecanoyl, iso-C15) ⇌ cardiolipin (13-methyl-tetradecanoyl, iso-C15) + Glycerol  (cytosol)
   Genes: BB98_RS16185 or BB98_RS19300
   MetaNetX MNXR80559

25. isohexadecanoyl-cardiolipin synthase (CLPNSI16), EC 2.7.8.-
   2 Phosphatidylglycerol (14-methylpentadecanoyl, iso-C16) ⇌ cardiolipin (14-methyl-pentadecanoyl, iso-C16) + Glycerol  (cytosol)
   Genes: BB98_RS19300 or BB98_RS16185
   MetaNetX MNXR80561

26. isoheptadecanoyl-cardiolipin synthase (CLPNSI17), EC 2.7.8.-
   2 Phosphatidylglycerol (15-methyl-hexadecanoyl, iso-C17) ⇌ cardiolipin (15-methyl-hexadecanoyl, iso-C17) + Glycerol  (cytosol)
   Genes: BB98_RS19300 or BB98_RS16185
   MetaNetX MNXR80556

27. Glycerol dehydrogenase (GLYCDx), EC 1.1.1.6
   Glycerol + NAD+ → glycerone + H+ + NADH  (cytosol)
   Genes: BB98_RS02100 or BB98_RS20320
   MetaNetX MNXR69172

28. Glycerol Kinase (GLYK), EC 2.7.1.30
   ATP + Glycerol → ADP + Glycerol 3-phosphate + H+  (cytosol)
   Genes: BB98_RS02220
   Rhea 21647; KEGG R00847; MetaNetX MNXR100348

29. glycerol-3-phosphate acyltransferase (C12:0) (G3PAT120), EC 2.3.1.15
   Dodecanoyl-ACP (n-C12:0ACP) + Glycerol 3-phosphate → 1-acyl-sn-glycerol 3-phosphate(2-) + acyl carrier protein  (cytosol)
   Genes: BB98_RS01620 or (BB98_RS06920 and BB98_RS17140)
   MetaNetX MNXR55513

30. 1-tetradecanoyl-sn-glycerol 3-phosphate O-acyltransferase (n-C12:0) (AGPAT120), EC 2.3.1.51
   1-acyl-sn-glycerol 3-phosphate(2-) + Dodecanoyl-ACP (n-C12:0ACP) → acyl carrier protein + 1,2-didodecanoyl-sn-glycerol 3-phosphate  (cytosol)
   Genes: BB98_RS07105
   MetaNetX MNXR68311

31. CDP-diacylglycerol synthetase (n-C12:0) (DASYN120), EC 2.7.7.41
   CTP + H+ + 1,2-didodecanoyl-sn-glycerol 3-phosphate → CDP-1,2-didodecanoylglycerol + Diphosphate  (cytosol)
   Genes: BB98_RS15450 or BB98_RS22415
   MetaNetX MNXR68647

32. CDP-Diacylglycerol pyrophostatase (n-C12:0) (CDAPPA120), EC 3.6.1.26
   CDP-1,2-didodecanoylglycerol + H2O → CMP + 2 H+ + 1,2-didodecanoyl-sn-glycerol 3-phosphate  (cytosol)
   Genes: BB98_RS02260
   MetaNetX MNXR68488

33. Phosphatidylglycerol synthase (n-C12:0) (PGSA120), EC 2.7.8.5
   CDP-1,2-didodecanoylglycerol + Glycerol 3-phosphate → CMP + H+ + Phosphatidylglycerophosphate (didodecanoyl, n-C12:0)  (cytosol)
   Genes: BB98_RS12945 or BB98_RS15455
   MetaNetX MNXR69692

34. phosphatidylglycerol phosphate phosphatase (n-C14:0) (PGPP120), EC 3.1.3.27
   H2O + Phosphatidylglycerophosphate (didodecanoyl, n-C12:0) → Phosphatidylglycerol (didodecanoyl, n-C12:0) + phosphate  (cytosol)
   Genes: BB98_RS21135 or BB98_RS15885
   MetaNetX MNXR69680

35. Phosphatidylserine syntase (n-C12:0) (PSSA120), EC 2.7.8.8
   CDP-1,2-didodecanoylglycerol + L-serine → CMP + H+ + phosphatidylserine (didodecanoyl, n-C12:0)  (cytosol)
   Genes: BB98_RS09140
   MetaNetX MNXR69812

36. Phosphatidylserine decarboxylase (n-C12:0) (PSD120), EC 4.1.1.65
   H+ + phosphatidylserine (didodecanoyl, n-C12:0) → CO2 + phosphatidylethanolamine (didodecanoyl, n-C12:0)  (cytosol)
   Genes: BB98_RS00965
   MetaNetX MNXR84034

37. Lysophospholipase L1 (2-acylglycerophosphotidate, n-C12:0) (LPLIPAL1A120), EC 3.1.1.5
   1-acyl-sn-glycerol 3-phosphate(2-) + H2O → laurate + Glycerol 3-phosphate + H+  (cytosol)
   Genes: BB98_RS02700
   MetaNetX MNXR3269

38. glycerol-3-phosphate acyltransferase (C14:0) (G3PAT140), EC 2.3.1.15
   Glycerol 3-phosphate + Myristoyl-ACP (n-C14:0ACP) → 1-tetradecanoyl-sn-glycerol 3-phosphate + acyl carrier protein  (cytosol)
   Genes: BB98_RS01620 or (BB98_RS17140 and BB98_RS06920)
   MetaNetX MNXR69065

39. 1-tetradecanoyl-sn-glycerol 3-phosphate O-acyltransferase (n-C14:0) (AGPAT140), EC 2.3.1.51
   1-tetradecanoyl-sn-glycerol 3-phosphate + Myristoyl-ACP (n-C14:0ACP) → acyl carrier protein + 1,2-ditetradecanoyl-sn-glycerol 3-phosphate  (cytosol)
   Genes: BB98_RS07105
   MetaNetX MNXR81582

40. Lysophospholipase L1 (2-acylglycerophosphotidate, n-C14:0) (LPLIPAL1A140), EC 3.1.1.5
   1-tetradecanoyl-sn-glycerol 3-phosphate + H2O → Glycerol 3-phosphate + H+ + tetradecanoate (n-C14:0)  (cytosol)
   Genes: BB98_RS02700
   MetaNetX MNXR3270

41. glycerol-3-phosphate acyltransferase (C14:1) (G3PAT141), EC 2.3.1.15
   Glycerol 3-phosphate + cis-tetradec-7-enoyl-[acyl-carrier protein] (n-C14:1) → 1-tetradec-7-enoyl-sn-glycerol 3-phosphate + acyl carrier protein  (cytosol)
   Genes: BB98_RS01620 or (BB98_RS06920 and BB98_RS17140)
   MetaNetX MNXR69066

42. 1-tetradec-7-enoyl-sn-glycerol 3-phosphate O-acyltransferase (n-C14:1) (AGPAT141), EC 2.3.1.51
   1-tetradec-7-enoyl-sn-glycerol 3-phosphate + cis-tetradec-7-enoyl-[acyl-carrier protein] (n-C14:1) → acyl carrier protein + 1,2-ditetradec-7-enoyl-sn-glycerol 3-phosphate  (cytosol)
   Genes: BB98_RS07105
   MetaNetX MNXR68313

43. CDP-diacylglycerol synthetase (n-C14:1) (DASYN141), EC 2.7.7.41
   CTP + H+ + 1,2-ditetradec-7-enoyl-sn-glycerol 3-phosphate → CDP-1,2-ditetradec-7-enoylglycerol + Diphosphate  (cytosol)
   Genes: BB98_RS22415 or BB98_RS15450
   MetaNetX MNXR68649

44. CDP-Diacylglycerol pyrophostatase (n-C14:1) (CDAPPA141), EC 3.6.1.26
   CDP-1,2-ditetradec-7-enoylglycerol + H2O → CMP + 2 H+ + 1,2-ditetradec-7-enoyl-sn-glycerol 3-phosphate  (cytosol)
   Genes: BB98_RS02260
   MetaNetX MNXR68490

45. Phosphatidylglycerol synthase (n-C14:1) (PGSA141), EC 2.7.8.5
   CDP-1,2-ditetradec-7-enoylglycerol + Glycerol 3-phosphate → CMP + H+ + Phosphatidylglycerophosphate (ditetradec-7-enoyl, n-C14:1)  (cytosol)
   Genes: BB98_RS12945 or BB98_RS15455
   MetaNetX MNXR69694

46. phosphatidylglycerol phosphate phosphatase (n-C14:1) (PGPP141), EC 3.1.3.27
   H2O + Phosphatidylglycerophosphate (ditetradec-7-enoyl, n-C14:1) → Phosphatidylglycerol (ditetradec-7-enoyl, n-C14:1) + phosphate  (cytosol)
   Genes: BB98_RS21135 or BB98_RS15885
   MetaNetX MNXR94244

47. Phosphatidylserine syntase (n-C14:1) (PSSA141), EC 2.7.8.8
   CDP-1,2-ditetradec-7-enoylglycerol + L-serine → CMP + H+ + phosphatidylserine (ditetradec-7-enoyl, n-C14:1)  (cytosol)
   Genes: BB98_RS09140
   MetaNetX MNXR69814

48. Phosphatidylserine decarboxylase (n-C14:1) (PSD141), EC 4.1.1.65
   H+ + phosphatidylserine (ditetradec-7-enoyl, n-C14:1) → CO2 + phosphatidylethanolamine (ditetradec-7-enoyl, n-C14:1)  (cytosol)
   Genes: BB98_RS00965
   MetaNetX MNXR94266

49. Lysophospholipase L1 (2-acylglycerophosphotidate, n-C14:1) (LPLIPAL1A141), EC 3.1.1.5
   1-tetradec-7-enoyl-sn-glycerol 3-phosphate + H2O → Glycerol 3-phosphate + H+ + tetradecenoate (n-C14:1)  (cytosol)
   Genes: BB98_RS02700
   MetaNetX MNXR69333

50. glycerol-3-phosphate acyltransferase (C16:0) (G3PAT160), EC 2.3.1.15
   Glycerol 3-phosphate + Palmitoyl-ACP (n-C16:0ACP) → 1-hexadecanoyl-sn-glycerol 3-phosphate + acyl carrier protein  (cytosol)
   Genes: BB98_RS01620 or (BB98_RS17140 and BB98_RS06920)
   MetaNetX MNXR69067

51. palmitoyl-1-acylglycerol-3-phosphate O-acyltransferase (ACOAAGPAT160), EC 2.3.1.51
   1-hexadecanoyl-sn-glycerol 3-phosphate + Palmitoyl-CoA (n-C16:0CoA) → CoA + 1,2-dihexadecanoyl-sn-glycerol 3-phosphate  (cytosol)
   Genes: BB98_RS07105
   MetaNetX MNXR94332

52. CDP-diacylglycerol synthetase (n-C16:0) (DASYN160), EC 2.7.7.41
   CTP + H+ + 1,2-dihexadecanoyl-sn-glycerol 3-phosphate → CDP-1,2-dihexadecanoylglycerol + Diphosphate  (cytosol)
   Genes: BB98_RS15450 or BB98_RS22415
   MetaNetX MNXR82153

53. CDP-Diacylglycerol pyrophostatase (n-C16:0) (CDAPPA160), EC 3.6.1.26
   CDP-1,2-dihexadecanoylglycerol + H2O → CMP + 2 H+ + 1,2-dihexadecanoyl-sn-glycerol 3-phosphate  (cytosol)
   Genes: BB98_RS02260
   MetaNetX MNXR81885

54. Phosphatidylglycerol synthase (n-C16:0) (PGSA160), EC 2.7.8.5
   CDP-1,2-dihexadecanoylglycerol + Glycerol 3-phosphate → CMP + H+ + Phosphatidylglycerophosphate (dihexadecanoyl, n-C16:0)  (cytosol)
   Genes: BB98_RS12945 or BB98_RS15455
   MetaNetX MNXR69695

55. phosphatidylglycerol phosphate phosphatase (n-C16:0) (PGPP160), EC 3.1.3.27
   H2O + Phosphatidylglycerophosphate (dihexadecanoyl, n-C16:0) → Phosphatidylglycerol (dihexadecanoyl, n-C16:0) + phosphate  (cytosol)
   Genes: BB98_RS21135 or BB98_RS15885
   MetaNetX MNXR69683

56. Phosphatidylserine syntase (n-C16:0) (PSSA160), EC 2.7.8.8
   CDP-1,2-dihexadecanoylglycerol + L-serine → CMP + H+ + phosphatidylserine (dihexadecanoyl, n-C16:0)  (cytosol)
   Genes: BB98_RS09140
   MetaNetX MNXR69815

57. Phosphatidylserine decarboxylase (n-C16:0) (PSD160), EC 4.1.1.65
   H+ + phosphatidylserine (dihexadecanoyl, n-C16:0) → CO2 + phosphatidylethanolamine (dihexadecanoyl, n-C16:0)  (cytosol)
   Genes: BB98_RS00965
   MetaNetX MNXR69804

58. 1-hexadecanoyl-sn-glycerol 3-phosphate O-acyltransferase (n-C16:0) (AGPAT160), EC 2.3.1.51
   1-hexadecanoyl-sn-glycerol 3-phosphate + Palmitoyl-ACP (n-C16:0ACP) → acyl carrier protein + 1,2-dihexadecanoyl-sn-glycerol 3-phosphate  (cytosol)
   Genes: BB98_RS07105
   MetaNetX MNXR81583

59. Lysophospholipase L1 (2-acylglycerophosphotidate, n-C16:0) (LPLIPAL1A160), EC 3.1.1.5
   1-hexadecanoyl-sn-glycerol 3-phosphate + H2O → Glycerol 3-phosphate + H+ + Hexadecanoate (n-C16:0)  (cytosol)
   Genes: BB98_RS02700
   MetaNetX MNXR69334

60. glycerol-3-phosphate acyltransferase (C16:1) (G3PAT161), EC 2.3.1.15
   Glycerol 3-phosphate + cis-hexadec-9-enoyl-[acyl-carrier protein] (n-C16:1) → 1-hexadec-9-enoyl-sn-glycerol 3-phosphate + acyl carrier protein  (cytosol)
   Genes: BB98_RS01620 or (BB98_RS06920 and BB98_RS17140)
   MetaNetX MNXR82925

61. 1-hexadec-7-enoyl-sn-glycerol 3-phosphate O-acyltransferase (n-C16:1) (AGPAT161), EC 2.3.1.51
   1-hexadec-9-enoyl-sn-glycerol 3-phosphate + cis-hexadec-9-enoyl-[acyl-carrier protein] (n-C16:1) → acyl carrier protein + 1,2-dihexadec-9-enoyl-sn-glycerol 3-phosphate  (cytosol)
   Genes: BB98_RS07105
   MetaNetX MNXR81585

62. CDP-diacylglycerol synthetase (n-C16:1) (DASYN161), EC 2.7.7.41
   CTP + H+ + 1,2-dihexadec-9-enoyl-sn-glycerol 3-phosphate → CDP-1,2-dihexadec-9-enoylglycerol + Diphosphate  (cytosol)
   Genes: BB98_RS15450 or BB98_RS22415
   MetaNetX MNXR68652

63. CDP-Diacylglycerol pyrophostatase (n-C16:1) (CDAPPA161), EC 3.6.1.26
   CDP-1,2-dihexadec-9-enoylglycerol + H2O → CMP + 2 H+ + 1,2-dihexadec-9-enoyl-sn-glycerol 3-phosphate  (cytosol)
   Genes: BB98_RS02260
   MetaNetX MNXR68493

64. Phosphatidylglycerol synthase (n-C16:1) (PGSA161), EC 2.7.8.5
   CDP-1,2-dihexadec-9-enoylglycerol + Glycerol 3-phosphate → CMP + H+ + Phosphatidylglycerophosphate (dihexadec-9-enoyl, n-C16:1)  (cytosol)
   Genes: BB98_RS12945 or BB98_RS15455
   MetaNetX MNXR69697

65. phosphatidylglycerol phosphate phosphatase (n-C16:1) (PGPP161), EC 3.1.3.27
   H2O + Phosphatidylglycerophosphate (dihexadec-9-enoyl, n-C16:1) → Phosphatidylglycerol (dihexadec-9-enoyl, n-C16:1) + phosphate  (cytosol)
   Genes: BB98_RS21135 or BB98_RS15885
   MetaNetX MNXR69685

66. Phosphatidylserine syntase (n-C16:1) (PSSA161), EC 2.7.8.8
   CDP-1,2-dihexadec-9-enoylglycerol + L-serine → CMP + H+ + phosphatidylserine (dihexadec-9-enoyl, n-C16:1)  (cytosol)
   Genes: BB98_RS09140
   MetaNetX MNXR69816

67. Phosphatidylserine decarboxylase (n-C16:1) (PSD161), EC 4.1.1.65
   H+ + phosphatidylserine (dihexadec-9-enoyl, n-C16:1) → CO2 + phosphatidylethanolamine (dihexadec-9enoyl, n-C16:1)  (cytosol)
   Genes: BB98_RS00965
   MetaNetX MNXR84036

68. Lysophospholipase L1 (2-acylglycerophosphotidate, n-C16:1) (LPLIPAL1A161), EC 3.1.1.5
   1-hexadec-9-enoyl-sn-glycerol 3-phosphate + H2O → Glycerol 3-phosphate + H+ + Hexadecenoate (n-C16:1)  (cytosol)
   Genes: BB98_RS02700
   MetaNetX MNXR80380

69. glycerol-3-phosphate acyltransferase (C18:0) (G3PAT180), EC 2.3.1.15
   Glycerol 3-phosphate + Octadecanoyl-ACP (n-C18:0ACP) → 1-octadecanoyl-sn-glycerol 3-phosphate + acyl carrier protein  (cytosol)
   Genes: BB98_RS01620 or (BB98_RS06920 and BB98_RS17140)
   MetaNetX MNXR82926

70. stearoyl-1-acylglycerol-3-phosphate O-acyltransferase (ACOAAGPAT180), EC 2.3.1.51
   1-octadecanoyl-sn-glycerol 3-phosphate + Stearoyl-CoA (n-C18:0CoA) → CoA + 1,2-dioctadecanoyl-sn-glycerol 3-phosphate  (cytosol)
   Genes: BB98_RS07105
   MetaNetX MNXR94334

71. CDP-diacylglycerol synthetase (n-C18:0) (DASYN180), EC 2.7.7.41
   CTP + H+ + 1,2-dioctadecanoyl-sn-glycerol 3-phosphate → CDP-1,2-dioctadecanoylglycerol + Diphosphate  (cytosol)
   Genes: BB98_RS15450 or BB98_RS22415
   MetaNetX MNXR82154

72. CDP-Diacylglycerol pyrophostatase (n-C18:0) (CDAPPA180), EC 3.6.1.26
   CDP-1,2-dioctadecanoylglycerol + H2O → CMP + 2 H+ + 1,2-dioctadecanoyl-sn-glycerol 3-phosphate  (cytosol)
   Genes: BB98_RS02260
   MetaNetX MNXR81886

73. Phosphatidylglycerol synthase (n-C18:0) (PGSA180), EC 2.7.8.5
   CDP-1,2-dioctadecanoylglycerol + Glycerol 3-phosphate → CMP + H+ + Phosphatidylglycerophosphate (dioctadecanoyl, n-C18:0)  (cytosol)
   Genes: BB98_RS15455 or BB98_RS12945
   MetaNetX MNXR69698

74. phosphatidylglycerol phosphate phosphatase (n-C18:0) (PGPP180), EC 3.1.3.27
   H2O + Phosphatidylglycerophosphate (dioctadecanoyl, n-C18:0) → Phosphatidylglycerol (dioctadecanoyl, n-C18:0) + phosphate  (cytosol)
   Genes: BB98_RS21135 or BB98_RS15885
   MetaNetX MNXR69686

75. Phosphatidylserine syntase (n-C18:0) (PSSA180), EC 2.7.8.8
   CDP-1,2-dioctadecanoylglycerol + L-serine → CMP + H+ + phosphatidylserine (dioctadecanoyl, n-C18:0)  (cytosol)
   Genes: BB98_RS09140
   MetaNetX MNXR69817

76. Phosphatidylserine decarboxylase (n-C18:0) (PSD180), EC 4.1.1.65
   H+ + phosphatidylserine (dioctadecanoyl, n-C18:0) → CO2 + phosphatidylethanolamine (dioctadecanoyl, n-C18:0)  (cytosol)
   Genes: BB98_RS00965
   MetaNetX MNXR69806

77. 1-octadecanoyl-sn-glycerol 3-phosphate O-acyltransferase (n-C18:0) (AGPAT180), EC 2.3.1.51
   1-octadecanoyl-sn-glycerol 3-phosphate + Octadecanoyl-ACP (n-C18:0ACP) → acyl carrier protein + 1,2-dioctadecanoyl-sn-glycerol 3-phosphate  (cytosol)
   Genes: BB98_RS07105
   MetaNetX MNXR81586

78. Lysophospholipase L1 (2-acylglycerophosphotidate, n-C18:0) (LPLIPAL1A180), EC 3.1.1.5
   1-octadecanoyl-sn-glycerol 3-phosphate + H2O → Glycerol 3-phosphate + H+ + octadecanoate (n-C18:0)  (cytosol)
   Genes: BB98_RS02700
   MetaNetX MNXR69336

79. glycerol-3-phosphate acyltransferase (C18:1) (G3PAT181), EC 2.3.1.15
   Glycerol 3-phosphate + cis-octadec-11-enoyl-[acyl-carrier protein] (n-C18:1) → 1-octadec-11-enoyl-sn-glycerol 3-phosphate + acyl carrier protein  (cytosol)
   Genes: BB98_RS01620 or (BB98_RS06920 and BB98_RS17140)
   MetaNetX MNXR82928

80. 1-octadec-7-enoyl-sn-glycerol 3-phosphate O-acyltransferase (n-C18:1) (AGPAT181), EC 2.3.1.51
   1-octadec-11-enoyl-sn-glycerol 3-phosphate + cis-octadec-11-enoyl-[acyl-carrier protein] (n-C18:1) → acyl carrier protein + 1,2-dioctadec-11-enoyl-sn-glycerol 3-phosphate  (cytosol)
   Genes: BB98_RS07105
   MetaNetX MNXR81588

81. CDP-diacylglycerol synthetase (n-C18:1) (DASYN181), EC 2.7.7.41
   CTP + H+ + 1,2-dioctadec-11-enoyl-sn-glycerol 3-phosphate → CDP-1,2-dioctadec-11-enoylglycerol + Diphosphate  (cytosol)
   Genes: BB98_RS15450 or BB98_RS22415
   MetaNetX MNXR68654

82. CDP-Diacylglycerol pyrophostatase (n-C18:1) (CDAPPA181), EC 3.6.1.26
   CDP-1,2-dioctadec-11-enoylglycerol + H2O → CMP + 2 H+ + 1,2-dioctadec-11-enoyl-sn-glycerol 3-phosphate  (cytosol)
   Genes: BB98_RS02260
   MetaNetX MNXR68495

83. Phosphatidylglycerol synthase (n-C18:1) (PGSA181), EC 2.7.8.5
   CDP-1,2-dioctadec-11-enoylglycerol + Glycerol 3-phosphate → CMP + H+ + Phosphatidylglycerophosphate (dioctadec-11-enoyl, n-C18:1)  (cytosol)
   Genes: BB98_RS12945 or BB98_RS15455
   MetaNetX MNXR69699

84. phosphatidylglycerol phosphate phosphatase (n-C18:1) (PGPP181), EC 3.1.3.27
   H2O + Phosphatidylglycerophosphate (dioctadec-11-enoyl, n-C18:1) → Phosphatidylglycerol (dioctadec-11-enoyl, n-C18:1) + phosphate  (cytosol)
   Genes: BB98_RS21135 or BB98_RS15885
   MetaNetX MNXR69687

85. Phosphatidylserine syntase (n-C18:1) (PSSA181), EC 2.7.8.8
   CDP-1,2-dioctadec-11-enoylglycerol + L-serine → CMP + H+ + phosphatidylserine (dioctadec-11-enoyl, n-C18:1)  (cytosol)
   Genes: BB98_RS09140
   MetaNetX MNXR69818

86. Phosphatidylserine decarboxylase (n-C18:1) (PSD181), EC 4.1.1.65
   H+ + phosphatidylserine (dioctadec-11-enoyl, n-C18:1) → CO2 + phosphatidylethanolamine (dioctadec-11-enoyl, n-C18:1)  (cytosol)
   Genes: BB98_RS00965
   MetaNetX MNXR69807

87. Lysophospholipase L1 (2-acylglycerophosphotidate, n-C18:1) (LPLIPAL1A181), EC 3.1.1.5
   1-octadec-11-enoyl-sn-glycerol 3-phosphate + H2O → Glycerol 3-phosphate + H+ + octadecenoate (n-C18:1)  (cytosol)
   Genes: BB98_RS02700
   MetaNetX MNXR69337

88. anteisopentadecanoyl-glycerol-3-phosphate O-acyltransferase (G3PATAI15), EC 2.3.1.15
   fa4coa,Anteiso-C15:0 CoA Anteisopentadecanoyl-CoA + Glycerol 3-phosphate + H+ → 1-anteisopentadecanoyl-sn-glycerol 3-phosphate (12-methyl-tetradecanoyl, anteiso-C15) + CoA  (cytosol)
   Genes: BB98_RS01620 or (BB98_RS17140 and BB98_RS06920)
   MetaNetX MNXR28666

89. anteisopentadecanoyl-1-acylglycerol-3-phosphate O-acyltransferase (ACOAAGPATAI15), EC 2.3.1.51
   1-anteisopentadecanoyl-sn-glycerol 3-phosphate (12-methyl-tetradecanoyl, anteiso-C15) + fa4coa,Anteiso-C15:0 CoA Anteisopentadecanoyl-CoA → CoA + H+ + 1,2-dianteisopentadecanoyl-sn-glycerol 3-phosphate (12-methyl-tetradecanoyl, anteiso-C15)  (cytosol)
   Genes: BB98_RS07105
   MetaNetX MNXR28675

90. anteisopentadecanoyl-phosphatidate cytidylyltransferase (DASYNAI15), EC 2.7.7.41
   CTP + H+ + 1,2-dianteisopentadecanoyl-sn-glycerol 3-phosphate (12-methyl-tetradecanoyl, anteiso-C15) → CDP-1,2-dianteisopentadecanoylglycerol (12-methyl-tetradecanoyl, anteiso-C15) + Diphosphate  (cytosol)
   Genes: BB98_RS15450 or BB98_RS22415
   MetaNetX MNXR80505

91. anteisopentadecanoyl-CDPdiacylglycerolsn-glycerol-3-phosphate 3-phosphatidyltransferase (PGSAAI15), EC 2.7.8.5
   CDP-1,2-dianteisopentadecanoylglycerol (12-methyl-tetradecanoyl, anteiso-C15) + Glycerol 3-phosphate → CMP + H+ + Phosphatidylglycerophosphate (12-methyl-tetradecanoyl, anteiso-C15)  (cytosol)
   Genes: BB98_RS15455 or BB98_RS12945
   MetaNetX MNXR28720

92. anteisopentadecanoyl-Phosphatidylglycerophosphate phosphohydrolase (PGPPAI15), EC 3.1.3.27
   H2O + Phosphatidylglycerophosphate (12-methyl-tetradecanoyl, anteiso-C15) → Phosphatidylglycerol (12-methyl-tetradecanoyl, anteiso-C15) + phosphate  (cytosol)
   Genes: BB98_RS21135 or BB98_RS15885
   MetaNetX MNXR28726

93. anteisopentadecanoyl-CDPdiacylglycerol-serine O-phosphatidyltransferase (PSSAAI15), EC 2.7.8.8
   CDP-1,2-dianteisopentadecanoylglycerol (12-methyl-tetradecanoyl, anteiso-C15) + L-serine → CMP + H+ + Phosphatidylserine (12-methyl-tetradecanoyl, anteiso-C15)  (cytosol)
   Genes: BB98_RS09140
   MetaNetX MNXR28687

94. anteisopentadecanoyl-phosphatidylserine decarboxylase (PSDAI15), EC 4.1.1.65
   H+ + Phosphatidylserine (12-methyl-tetradecanoyl, anteiso-C15) → CO2 + Phosphatidylethanolamine (12-methyl-tetradecanoyl, anteiso-C15)  (cytosol)
   Genes: BB98_RS00965
   MetaNetX MNXR28693

95. anteisoheptadecanoyl-glycerol-3-phosphate O-acyltransferase (G3PATAI17), EC 2.3.1.15
   fa12coa,Anteiso-C17:0 CoA Anteisoheptadecanoyl-CoA + Glycerol 3-phosphate → 1-anteisoheptadecanoyl-sn-glycerol 3-phosphate (14-methyl-hexadecanoyl, anteiso-C17) + CoA  (cytosol)
   Genes: BB98_RS01620 or (BB98_RS06920 and BB98_RS17140)
   MetaNetX MNXR28663

96. anteisoheptadecanoyl-1-acylglycerol-3-phosphate O-acyltransferase (ACOAAGPATAI17), EC 2.3.1.51
   1-anteisoheptadecanoyl-sn-glycerol 3-phosphate (14-methyl-hexadecanoyl, anteiso-C17) + fa12coa,Anteiso-C17:0 CoA Anteisoheptadecanoyl-CoA → CoA + 1,2-dianteisoheptadecanoyl-sn-glycerol 3-phosphate (14-methyl-hexadecanoyl, anteiso-C17)  (cytosol)
   Genes: BB98_RS07105
   MetaNetX MNXR28671

97. anteisoheptadecanoyl-phosphatidate cytidylyltransferase (DASYNAI17), EC 2.7.7.41
   CTP + H+ + 1,2-dianteisoheptadecanoyl-sn-glycerol 3-phosphate (14-methyl-hexadecanoyl, anteiso-C17) → CDP-1,2-dianteisoheptadecanoylglycerol (14-methyl-hexadecanoyl, anteiso-C17) + Diphosphate  (cytosol)
   Genes: BB98_RS15450 or BB98_RS22415
   MetaNetX MNXR80502